A KEGG organism pathway
Organism: Seonamhaeicola sp. S2-3 (Prokaryotes > Bacteria > Bacteroidota > Seonamhaeicola)
The steps and any description are KEGG's general ones. This genome's genes are matched to them by orthology.

[Reaction sequence 1]
Step 1: ADP => dADP. dADP + Thioredoxin disulfide + H2O <=> Thioredoxin + ADP (R02017, EC 1.17.4.1). Catalysed by ribonucleoside-diphosphate reductase alpha chain: BWZ22_02385, BWZ22_05665; ribonucleoside-diphosphate reductase beta chain: BWZ22_05670.
Step 2: dADP <=> dATP. ATP + dADP <=> ADP + dATP (R01137, EC 2.7.4.6). Catalysed by nucleoside-diphosphate kinase: BWZ22_04365.
Step 3: New starting compound: GDP => dGDP. dGDP + Thioredoxin disulfide + H2O <=> GDP + Thioredoxin (R02019, EC 1.17.4.1). Catalysed by ribonucleoside-diphosphate reductase alpha chain: BWZ22_02385, BWZ22_05665; ribonucleoside-diphosphate reductase beta chain: BWZ22_05670.
Step 4: dGDP <=> dGTP. ATP + dGDP <=> ADP + dGTP (R01857, EC 2.7.4.6). Catalysed by nucleoside-diphosphate kinase: BWZ22_04365.
Step 5: New starting compound: CDP => dCDP. dCDP + Thioredoxin disulfide + H2O <=> Thioredoxin + CDP (R02024, EC 1.17.4.1). Catalysed by ribonucleoside-diphosphate reductase alpha chain: BWZ22_02385, BWZ22_05665; ribonucleoside-diphosphate reductase beta chain: BWZ22_05670.
Step 6: dCDP <=> dCTP. ATP + dCDP <=> ADP + dCTP (R02326, EC 2.7.4.6). Catalysed by nucleoside-diphosphate kinase: BWZ22_04365.
Step 7: New starting compound: UDP <=> dUDP. dUDP + Thioredoxin disulfide + H2O <=> Thioredoxin + UDP (R02018, EC 1.17.4.1). Catalysed by ribonucleoside-diphosphate reductase alpha chain: BWZ22_02385, BWZ22_05665; ribonucleoside-diphosphate reductase beta chain: BWZ22_05670.
Step 8: dUDP <=> dUTP. ATP + dUDP <=> ADP + dUTP (R02331, EC 2.7.4.6). Catalysed by nucleoside-diphosphate kinase: BWZ22_04365.

[Reaction sequence 2]
Step 1: IMP => Xanthosine 5'-phosphate. IMP + NAD+ + H2O <=> Xanthosine 5'-phosphate + NADH + H+ (R01130, EC 1.1.1.205). Catalysed by IMP dehydrogenase: BWZ22_11805.
Step 2: Xanthosine 5'-phosphate => GMP. ATP + Xanthosine 5'-phosphate + Ammonia <=> AMP + Diphosphate + GMP (R01230, EC 6.3.5.2). Catalysed by GMP synthase (glutamine-hydrolysing): BWZ22_00370. Alternatively: ATP + Xanthosine 5'-phosphate + L-Glutamine + H2O <=> AMP + Diphosphate + GMP + L-Glutamate (R01231, EC 6.3.5.2). Catalysed by GMP synthase (glutamine-hydrolysing): BWZ22_00370.
Step 3: GMP <=> GDP. ATP + GMP <=> ADP + GDP (R00332, EC 2.7.4.8). Catalysed by guanylate kinase: BWZ22_06070.
Step 4: GDP <=> GTP. ATP + GDP <=> ADP + GTP (R00330, EC 2.7.4.6). Catalysed by nucleoside-diphosphate kinase: BWZ22_04365.

[Reaction sequence 3]
Step 1: UMP <=> UDP. ATP + UMP <=> ADP + UDP (R00158, EC 2.7.4.22). Catalysed by uridylate kinase: BWZ22_08100.
Step 2: UDP <=> UTP. ATP + UDP <=> ADP + UTP (R00156, EC 2.7.4.6). Catalysed by nucleoside-diphosphate kinase: BWZ22_04365.
Step 3: UTP => CTP. ATP + UTP + Ammonia <=> ADP + Orthophosphate + CTP (R00571, EC 6.3.4.2). Catalysed by CTP synthase: BWZ22_00255. Alternatively: ATP + UTP + L-Glutamine + H2O <=> ADP + Orthophosphate + CTP + L-Glutamate (R00573, EC 6.3.4.2). Catalysed by CTP synthase: BWZ22_00255.
Step 4: CTP <=> CDP. ATP + CDP <=> ADP + CTP (R00570, EC 2.7.4.6). Catalysed by nucleoside-diphosphate kinase: BWZ22_04365.

[Reaction sequence 4]
Step 1: IMP => N6-(1,2-Dicarboxyethyl)-AMP. GTP + IMP + L-Aspartate <=> GDP + Orthophosphate + N6-(1,2-Dicarboxyethyl)-AMP (R01135, EC 6.3.4.4). Catalysed by adenylosuccinate synthase: BWZ22_12970.
Step 2: N6-(1,2-Dicarboxyethyl)-AMP => AMP. N6-(1,2-Dicarboxyethyl)-AMP <=> Fumarate + AMP (R01083, EC 4.3.2.2). Catalysed by adenylosuccinate lyase: BWZ22_11250.
Step 3: AMP <=> ADP. ATP + AMP <=> 2 ADP (R00127, EC 2.7.4.3). Catalysed by adenylate kinase: BWZ22_03715.
Step 4: ADP <=> ATP. ATP + NDP <=> ADP + Nucleoside triphosphate (R00331, EC 2.7.4.6). Catalysed by nucleoside-diphosphate kinase: BWZ22_04365.

[Reaction sequence 5 (genes listed for only part of it)]
Step 1: UDP <=> dUDP. Reaction R02018 (BWZ22_02385, BWZ22_05665, BWZ22_05670), as in step 7 of reaction sequence 1.
Step 2: dUDP <=> dUTP. Reaction R02331 (BWZ22_04365), as in step 8 of reaction sequence 1.
Step 3: dUTP => dUMP. dUTP + H2O <=> dUMP + Diphosphate (R02100, EC 3.6.1.23). Catalysed by dUTP diphosphatase: BWZ22_07150.
Step 4: dUMP => dTMP. dUMP + 5,10-Methylenetetrahydrofolate <=> Dihydrofolate + dTMP (R02101, EC 2.1.1.45). Catalysed by thymidylate synthase: BWZ22_08765.
Step 5: dTMP => dTDP. Reaction R02094. No gene is listed for this step.
Step 6: dTDP <=> dTTP. ATP + dTDP <=> ADP + dTTP (R02093, EC 2.7.4.6). Catalysed by nucleoside-diphosphate kinase: BWZ22_04365.

[Reaction sequence 6 (genes listed for only part of it)]
Step 1: GMP => Guanosine. GMP + H2O <=> Guanosine + Orthophosphate (R01227, EC 3.1.3.5). Catalysed by 5'-nucleotidase: BWZ22_00070, BWZ22_09365; 5'/3'-nucleotidase: BWZ22_02710.
Step 2: Guanosine <=> Guanine. Guanosine + Orthophosphate <=> Guanine + alpha-D-Ribose 1-phosphate (R02147, EC 2.4.2.1). Catalysed by purine-nucleoside phosphorylase: BWZ22_09100; purine-nucleoside phosphorylase: BWZ22_13625.
Step 3: Guanine => Xanthine. Reaction R01676. No gene is listed for this step.
Step 4: Xanthine => Urate. Reaction R02103 or R02107. No gene is listed for this step.

[Further reactions]
IMP => Inosine. IMP + H2O <=> Inosine + Orthophosphate (R01126, EC 3.1.3.5). Catalysed by 5'-nucleotidase: BWZ22_00070, BWZ22_09365; 5'/3'-nucleotidase: BWZ22_02710.
AMP => Adenosine. AMP + H2O <=> Adenosine + Orthophosphate (R00183, EC 3.1.3.5). Catalysed by 5'-nucleotidase: BWZ22_00070, BWZ22_09365; 5'/3'-nucleotidase: BWZ22_02710.
Inosine <=> Hypoxanthine. Inosine + Orthophosphate <=> Hypoxanthine + alpha-D-Ribose 1-phosphate (R01863, EC 2.4.2.1). Catalysed by purine-nucleoside phosphorylase: BWZ22_09100; purine-nucleoside phosphorylase: BWZ22_13625.
Adenine => Hypoxanthine. Adenine + H2O <=> Hypoxanthine + Ammonia (R01244, EC 3.5.4.2). Catalysed by adenine deaminase: BWZ22_16055.
GMP => IMP. IMP + Ammonia + NADP+ <=> GMP + NADPH + H+ (R01134, EC 1.7.1.7). Catalysed by GMP reductase: BWZ22_15815.
dGTP => Deoxyguanosine. dGTP + H2O <=> Deoxyguanosine + Triphosphate (R01856, EC 3.1.5.1). Catalysed by dGTPase: BWZ22_05630.
dGMP => Deoxyguanosine. dGMP + H2O <=> Deoxyguanosine + Orthophosphate (R01968, EC 3.1.3.5). Catalysed by 5'-nucleotidase: BWZ22_00070, BWZ22_09365; 5'/3'-nucleotidase: BWZ22_02710.
Deoxyguanosine <=> Guanine. Deoxyguanosine + Orthophosphate <=> Guanine + 2-Deoxy-D-ribose 1-phosphate (R01969, EC 2.4.2.1). Catalysed by purine-nucleoside phosphorylase: BWZ22_09100; purine-nucleoside phosphorylase: BWZ22_13625.
dGMP <=> dGDP. ATP + dGMP <=> ADP + dGDP (R02090, EC 2.7.4.8). Catalysed by guanylate kinase: BWZ22_06070.
Uracil => UMP. UMP + Diphosphate <=> Uracil + 5-Phospho-alpha-D-ribose 1-diphosphate (R00966, EC 2.4.2.9). Catalysed by uracil phosphoribosyltransferase: BWZ22_07055; pyrimidine operon attenuation protein / uracil phosphoribosyltransferase: BWZ22_00740, BWZ22_13930.
UMP => Uridine. UMP + H2O <=> Uridine + Orthophosphate (R00963, EC 3.1.3.5). Catalysed by 5'-nucleotidase: BWZ22_00070, BWZ22_09365; 5'/3'-nucleotidase: BWZ22_02710.
Uridine => UMP. ATP + Uridine <=> ADP + UMP (R00964, EC 2.7.1.48). Catalysed by uridine kinase: BWZ22_04245.
Uridine => UMP. GTP + Uridine <=> GDP + UMP (R00968, EC 2.7.1.48). Catalysed by uridine kinase: BWZ22_04245.
Uridine <=> Uracil. Uridine + Orthophosphate <=> Uracil + alpha-D-Ribose 1-phosphate (R01876, EC 2.4.2.3). Catalysed by uridine phosphorylase: BWZ22_14210.
CMP => Cytidine. CMP + H2O <=> Cytidine + Orthophosphate (R00511, EC 3.1.3.5). Catalysed by 5'-nucleotidase: BWZ22_00070, BWZ22_09365; 5'/3'-nucleotidase: BWZ22_02710.
Cytidine => CMP. ATP + Cytidine <=> ADP + CMP (R00513, EC 2.7.1.48). Catalysed by uridine kinase: BWZ22_04245.
CMP <=> CDP. ATP + CMP <=> ADP + CDP (R00512, EC 2.7.4.25). Catalysed by CMP/dCMP kinase: BWZ22_13890.
Cytidine => CMP. GTP + Cytidine <=> GDP + CMP (R00517, EC 2.7.1.48). Catalysed by uridine kinase: BWZ22_04245.
Cytidine => Uridine. Cytidine + H2O <=> Uridine + Ammonia (R01878, EC 3.5.4.5). Catalysed by cytidine deaminase: BWZ22_04495.
dCMP => dUMP. dCMP + H2O <=> dUMP + Ammonia (R01663, EC 3.5.4.12). Catalysed by dCMP deaminase: BWZ22_05700.
dUMP => Deoxyuridine. dUMP + H2O <=> Deoxyuridine + Orthophosphate (R02102, EC 3.1.3.5). Catalysed by 5'-nucleotidase: BWZ22_00070, BWZ22_09365; 5'/3'-nucleotidase: BWZ22_02710.
Deoxyuridine => dUMP. ATP + Deoxyuridine <=> ADP + dUMP (R02099, EC 2.7.1.21). Catalysed by thymidine kinase: BWZ22_06525.
dCMP => Deoxycytidine. dCMP + H2O <=> Deoxycytidine + Orthophosphate (R01664, EC 3.1.3.5). Catalysed by 5'-nucleotidase: BWZ22_00070, BWZ22_09365; 5'/3'-nucleotidase: BWZ22_02710.
Deoxycytidine => dCMP. ATP + Deoxycytidine <=> ADP + dCMP (R01666, EC 2.7.1.74). Catalysed by deoxyadenosine/deoxycytidine kinase: BWZ22_08865.
dCMP <=> dCDP. ATP + dCMP <=> ADP + dCDP (R01665, EC 2.7.4.25). Catalysed by CMP/dCMP kinase: BWZ22_13890.
Deoxycytidine => Deoxyuridine. Deoxycytidine + H2O <=> Deoxyuridine + Ammonia (R02485, EC 3.5.4.5). Catalysed by cytidine deaminase: BWZ22_04495.
dTMP => Thymidine. dTMP + H2O <=> Thymidine + Orthophosphate (R01569, EC 3.1.3.5). Catalysed by 5'-nucleotidase: BWZ22_00070, BWZ22_09365; 5'/3'-nucleotidase: BWZ22_02710.
Thymidine => dTMP. ATP + Thymidine <=> ADP + dTMP (R01567, EC 2.7.1.21). Catalysed by thymidine kinase: BWZ22_06525.
Adenosine <=> Adenine. Adenosine + Orthophosphate <=> Adenine + alpha-D-Ribose 1-phosphate (R01561, EC 2.4.2.1). Catalysed by purine-nucleoside phosphorylase: BWZ22_09100; purine-nucleoside phosphorylase: BWZ22_13625.
Xanthosine 5'-phosphate => Xanthosine. Xanthosine 5'-phosphate + H2O <=> Xanthosine + Orthophosphate (R02719, EC 3.1.3.5). Catalysed by 5'-nucleotidase: BWZ22_00070, BWZ22_09365; 5'/3'-nucleotidase: BWZ22_02710.
Xanthosine <=> Xanthine. Xanthosine + Orthophosphate <=> Xanthine + alpha-D-Ribose 1-phosphate (R02297, EC 2.4.2.1). Catalysed by purine-nucleoside phosphorylase: BWZ22_09100; purine-nucleoside phosphorylase: BWZ22_13625.
XTP => Xanthosine 5'-phosphate. XTP + H2O <=> Xanthosine 5'-phosphate + Diphosphate (R02720, EC 3.6.1.66). Catalysed by XTP/dITP diphosphohydrolase: BWZ22_12985.
dIDP <=> dITP. ATP + dIDP <=> ADP + dITP (R03530, EC 2.7.4.6). Catalysed by nucleoside-diphosphate kinase: BWZ22_04365.
dITP => 2'-Deoxyinosine 5'-phosphate. dITP + H2O <=> 2'-Deoxyinosine 5'-phosphate + Diphosphate (R03531, EC 3.6.1.66). Catalysed by XTP/dITP diphosphohydrolase: BWZ22_12985.
2'-Deoxyinosine 5'-phosphate => Deoxyinosine. 2'-Deoxyinosine 5'-phosphate + H2O <=> Deoxyinosine + Orthophosphate (R12958, EC 3.1.3.5). Catalysed by 5'-nucleotidase: BWZ22_00070, BWZ22_09365; 5'/3'-nucleotidase: BWZ22_02710.
Deoxyinosine <=> Hypoxanthine. Deoxyinosine + Orthophosphate <=> Hypoxanthine + 2-Deoxy-D-ribose 1-phosphate (R02748, EC 2.4.2.1). Catalysed by purine-nucleoside phosphorylase: BWZ22_09100; purine-nucleoside phosphorylase: BWZ22_13625.
IDP <=> ITP. ATP + IDP <=> ADP + ITP (R00722, EC 2.7.4.6). Catalysed by nucleoside-diphosphate kinase: BWZ22_04365.
dAMP <=> dADP. ATP + dAMP <=> ADP + dADP (R01547, EC 2.7.4.3). Catalysed by adenylate kinase: BWZ22_03715.
dAMP => Deoxyadenosine. dAMP + H2O <=> Deoxyadenosine + Orthophosphate (R02088, EC 3.1.3.5). Catalysed by 5'-nucleotidase: BWZ22_00070, BWZ22_09365; 5'/3'-nucleotidase: BWZ22_02710.
Deoxyadenosine => dAMP. ATP + Deoxyadenosine <=> ADP + dAMP (R02089, EC 2.7.1.76). Catalysed by deoxyadenosine/deoxycytidine kinase: BWZ22_08865.
Deoxyadenosine <=> Adenine. Deoxyadenosine + Orthophosphate <=> Adenine + 2-Deoxy-D-ribose 1-phosphate (R02557, EC 2.4.2.1). Catalysed by purine-nucleoside phosphorylase: BWZ22_09100; purine-nucleoside phosphorylase: BWZ22_13625.

This pathway is Nucleotide metabolism - Seonamhaeicola sp. S2-3.
KEGG pathway seon01232
Class: Pathway map

[Modules complete in this genome]
Adenine ribonucleotide biosynthesis, IMP => ADP,ATP (M00049)
Guanine ribonucleotide biosynthesis, IMP => GDP,GTP (M00050)
Pyrimidine ribonucleotide biosynthesis, UMP => UDP/UTP,CDP/CTP (M00052)
Deoxyribonucleotide biosynthesis, ADP/GDP/CDP/UDP => dATP/dGTP/dCTP/dUTP (M00053)
